Pathway: Vancomycin resistance - Chromobacterium sp. Rain0013
KEGG pathway chru01502
Organism: Chromobacterium sp. Rain0013 (Prokaryotes > Bacteria > Betaproteobacteria > Chromobacterium)
The steps and any description are KEGG's general ones. This genome's genes are matched to them by orthology.
Only part of this genome's gene assignments is listed here.
Class: Human Diseases > Drug resistance: antimicrobial

Vancomycin (VCM) is a glycopeptide antibiotic agent that inhibits the synthesis of peptidolgycan in the production of bacterial cell walls. It is active in most Gram-positive bacteria and acts by binding to the D-Ala-D-Ala C-terminus of pentapeptide, thus blocking the addition of subunits to the peptidoglycan backbone. The resistance to VCM was first described among enterococci in the late 1980s in Europe. Subsequently, vancomycin-resistant enteococci (VRE) have been observed in many countries. The genes encoding resistance are carried on plasmids that can tranfer themselves from cell to cell and on tranponsons that can jump from plamids to the chromosome. Up to now, at least six resistance operon types are characterized, namely VanA, VanB, VanC, VanD, VanE and VanG. The VanA and VanB operons are detected on plasmids or in the chromosome, whereas the rest are found in the chromosome. In addition, Streptomyces, which is non-pathogenic, non-glycopeptide-producing actinomycete, also shows high-level resistance to VCM. In Streptomyces, novel genes (vanK and vanJ) are characterized with no counterparts found in the resistance clusters of pathogenic bacteria. The expression of vancomycin resistance pathway is induced by the VanS-VanR two component system, and D-Ala-D-Lac or D-Ala-D-Ser dipsipeptides are formed in place of D-Ala-D-Ala dipeptide. Thus, VCM cannot bind to pentadepsipeptide[D-Lac] or pentadepsipeptide[D-Ser]. The D-Ala-D-Lac variation shows high levels of resistance to VCM, especially in VanA type, wheras the D-Ala-D-Ser variation shows low levels of resistance. The modified pepidoglycan can interact with cross-linking enzymes (PBPs), thus cell wall is successfully formed.

[Genes]
alr (DXT74_06895): alanine racemase [K01775; EC 5.1.1.1]
alr (DXT74_19490): alanine racemase [K01775; EC 5.1.1.1]
DXT74_01280: UDP-N-acetylmuramoyl-tripeptide--D-alanyl-D-alanine ligase [K01929; EC 6.3.2.10]
murG (DXT74_01260): UDP-N-acetylglucosamine--N-acetylmuramyl-(pentapeptide) pyrophosphoryl-undecaprenol N-acetylglucosamine transferase [K02563; EC 2.4.1.227]
